A KEGG organism pathway
Organism: Stieleria magnilauensis (Prokaryotes > Bacteria > Planctomycetota > Stieleria)
Derived from the reference map by orthology, which does not show that the pathway is active here.
Only part of this genome's gene assignments is listed here.

[Reaction sequence 1]
1) Sulfate => Adenylyl sulfate. ATP + Sulfate <=> Diphosphate + Adenylyl sulfate (R00529, EC 2.7.7.4). Catalysed by bifunctional enzyme CysN/CysC: cysNC (TBK1r_04520); sulfate adenylyltransferase subunit 2: cysD (TBK1r_04510).
2) Adenylyl sulfate => 3'-Phosphoadenylyl sulfate. ATP + Adenylyl sulfate <=> ADP + 3'-Phosphoadenylyl sulfate (R00509, EC 2.7.1.25). Catalysed by adenylylsulfate kinase: cysC (TBK1r_68510); bifunctional enzyme CysN/CysC: cysNC.
3) 3'-Phosphoadenylyl sulfate => Sulfite. Thioredoxin + 3'-Phosphoadenylyl sulfate <=> Thioredoxin disulfide + Sulfite + Adenosine 3',5'-bisphosphate (R02021, EC 1.8.4.8). Catalysed by phosphoadenosine phosphosulfate reductase: cysH (TBK1r_03170).
4) Sulfite => Hydrogen sulfide. Hydrogen sulfide + 3 NADP+ + 3 H2O <=> Sulfite + 3 NADPH + 3 H+ (R00858, EC 1.8.1.2). Catalysed by sulfite reductase (NADPH) flavoprotein alpha-component: cysJ (TBK1r_56090). Alternatively: Hydrogen sulfide + 6 Oxidized ferredoxin + 3 H2O <=> Sulfite + 6 Reduced ferredoxin + 6 H+ (R00859, EC 1.8.7.1). Catalysed by sulfite reductase (ferredoxin): cysI (TBK1r_60960).

[Further reactions]
* Hydrogen sulfide => L-Cysteine. O-Acetyl-L-serine + Hydrogen sulfide <=> L-Cysteine + Acetate (R00897, EC 2.5.1.47). Catalysed by cysteine synthase: cysK1 (TBK1r_04410).

This pathway is Sulfur cycle - Stieleria magnilauensis.
KEGG pathway smae01320
Class: Pathway map

[Modules complete in this genome]
* Cysteine biosynthesis, serine => cysteine (M00021)
* Assimilatory sulfate reduction, sulfate => H2S (M00176)
